# Glycine, serine and threonine metabolism - Weissella tructae W-1
KEGG pathway wtr00260
Organism: Weissella tructae W-1 (Prokaryotes > Bacteria > Bacilli > Weissella)
Genes are placed on KEGG's reference pathway by orthology. The organism may not use every step.
Only part of this genome's gene assignments is listed here.
Class: Metabolism > Amino acid metabolism

Reactions
* L-Homoserine => O-Phospho-L-homoserine. ATP + L-Homoserine <=> ADP + O-Phospho-L-homoserine (R01771, EC 2.7.1.39). Catalysed by homoserine kinase: KHQ32_04735.
* Glycine <=> L-Serine. 5,10-Methylenetetrahydrofolate + Glycine + H2O <=> Tetrahydrofolate + L-Serine (R00945, EC 2.1.2.1). Catalysed by glycine hydroxymethyltransferase: KHQ32_06340.
* Dihydrolipoylprotein => Lipoylprotein. Dihydrolipoylprotein + NAD+ <=> Lipoylprotein + NADH + H+ (R03815, EC 1.8.1.4). Catalysed by dihydrolipoyl dehydrogenase: lpdA (KHQ32_03550).
* 2-Phospho-D-glycerate <=> 3-Phospho-D-glycerate (R01518, EC 5.4.2.11). Catalysed by 2,3-bisphosphoglycerate-dependent phosphoglycerate mutase: gpmA (KHQ32_00570).
